Transport, solvent extrusion in an organism or community that the file does not name
Subsystem of P1_B11 (Mvgnu/glyclact), a genome-scale metabolic model of an organism or community that the file does not name. It holds 6 reactions and 4 genes.
The model file names no subsystems; reactions are grouped by the subsystem or pathway that their identifiers have in BiGG, VMH, KEGG or MetaCyc, so a group may be only a fragment of its pathway.

1. Chloramphenicol extrusion via ABC system (CMtexabc)
   ATP [cytosol] + Chloramphenicol [cytosol] + H2O [cytosol] => ADP [cytosol] + Chloramphenicol [extracellular space] + H+ [cytosol] + Phosphate [cytosol]
   Genes: MHIAMECG_01416

2. Formaldehyde extrusion  pp (FALDtpp2)
   Formaldehyde [cytosol] + H+ [periplasm] => Formaldehyde [periplasm] + H+ [cytosol]
   Genes: MHIAMECG_01896 or MHIAMECG_02217

3. Indole 3 acetic acid export  periplasm (IND3ACtpp)
   H+ [periplasm] + Indole 3 acetate [cytosol] => H+ [cytosol] + Indole 3 acetate [periplasm]

4. Phenylethanol extrusiont via ABC system (PEALtabc)
   ATP [cytosol] + H2O [cytosol] + Phenylethyl alcohol [cytosol] => ADP [cytosol] + H+ [cytosol] + Phenylethyl alcohol [extracellular space] + Phosphate [cytosol]
   Genes: MHIAMECG_01416

5. Toluene  transport out via proton antiport  cytosolperiplasm (TOLt7)
   H+ [periplasm] + Toluene [cytosol] => H+ [cytosol] + Toluene [periplasm]
   Genes: MHIAMECG_00563

6. Tetracycline Efflux  MSF (TTRCYCt7pp)
   H+ [periplasm] + Tetracycline [cytosol] => H+ [cytosol] + Tetracycline [periplasm]
   Genes: MHIAMECG_00563